One subsystem of EMBL GEMs Prevotella dentasini JCM 15908, a genome-scale metabolic model of Prevotella dentasini JCM 15908: 6 reactions and 5 genes.
The model file names no subsystems; reactions are grouped by the subsystem or pathway that their identifiers have in BiGG, VMH, KEGG or MetaCyc, so a group may be only a fragment of its pathway.

- ATP + Nicotinate D-ribonucleoside → ADP + H+ + Nicotinate D-ribonucleotide in the cytosol. Nicotinate D-ribonucleotide synthase (ATP) (EC 2.7.1.173), encoded by WP_025001844.1 or WP_025001980.1.
- H2O + Nicotinate D-ribonucleotide → Phosphate + Nicotinate D-ribonucleoside in the cytosol. 5'-nucleotidase (EC 3.1.3.5), encoded by WP_025001980.1 or WP_025003266.1.
- H2O + NMN → Phosphate + N Ribosylnicotinamide C11H15N2O5 in the cytosol. Nicotinamide ribonucleotide phosphohydrolase (EC 3.1.3.5), encoded by WP_025001844.1 or WP_025001980.1 or WP_025003266.1.
- Phosphate + N Ribosylnicotinamide C11H15N2O5 ⇌ H+ + Nicotinamide + Alpha-D-Ribose 1-phosphate in the cytosol. Purine nucleoside phosphorylase (EC 2.4.2.1), encoded by WP_025003133.1 or WP_084607851.1.
- H+ + Nicotinamide + 5-Phospho-alpha-D-ribose 1-diphosphate → NMN + Diphosphate in the cytosol. NMN synthetase (EC 2.4.2.12), no gene assigned.
- H+ + Nicotinate + Alpha-D-Ribose 1-phosphate → Phosphate + Nicotinate D-ribonucleoside in the cytosol. Nucleotide phosphatase (EC 2.4.2.1), encoded by WP_084607851.1.

Subsystem: NAD Metabolism